2702.445 (emmamglass/bacterialvaginosis_interactions): Glycerolipid metabolism
Organism: Gardnerella vaginalis
4 reactions and 5 genes.
The model file names no subsystems; reactions are grouped by the subsystem or pathway that their identifiers have in BiGG, VMH, KEGG or MetaCyc, so a group may be only a fragment of its pathway.
The model names genes by KEGG entries, such as gvh:HMPREF9231_0959. These are probably homologs, not this organism's own genes.

- Glycerol-3-phosphate + H2O → Glycerol + Phosphate in the cytosol. Sn-Glycerol-3-Phosphate Phosphohydrolase (EC 3.1.3.21), encoded by gvh:HMPREF9231_0959 or gom:D7316_01316.
- Diglucosyl-diacylglycerol + Phosphatidylglycerol ⇌ Glycerophosphoglycoglycerolipid + 1,2-Diacyl-sn-glycerol in the cytosol. Phosphatidylglycerol:Membrane-Derived-Oligosaccharide-D-Glucose Glycerophosphotransferase (EC 2.7.8.20), encoded by ctet:BN906_02139.
- 1,2-Diacyl-sn-glycerol + ATP ⇌ 1,2-diacyl-sn-glycerol 3-phosphate + ADP + H+ in the cytosol. ATP:1,2-diacylglycerol 3-phosphotransferase (EC 2.7.1.107), encoded by bdn:BBDE_0462.
- UDP-glucose + 1,2-Diacyl-sn-glycerol ⇌ Glcbeta1->3acyl2Gro + UDP in the cytosol. UDPglucose:1,2-diacylglycerol 3-D-glucosyltransferase (EC 2.4.1.157, 2.4.1.336), encoded by gvg:HMPREF0421_20434.